One carbon pool by folate - Microbulbifer sp. CNSA002
KEGG pathway mcns00670
Organism: Microbulbifer sp. CNSA002 (Prokaryotes > Bacteria > other Gammaproteobacteria > Microbulbifer)
The steps and any description are KEGG's general ones. This genome's genes are matched to them by orthology.
Only part of this genome's gene assignments is listed here.
Class: Metabolism > Metabolism of cofactors and vitamins

## Betaine biosynthesis, choline => betaine (module M00555, complete in this genome)
1. Choline => Betaine aldehyde. Choline + Acceptor <=> Betaine aldehyde + Reduced acceptor (R01025, EC 1.1.99.1). Catalysed by choline dehydrogenase: betA (ACG1BZ_11535).
2. Betaine aldehyde => Betaine. Betaine aldehyde + NAD+ + H2O <=> Betaine + NADH + 2 H+ (R02565, EC 1.2.1.8). Catalysed by betaine-aldehyde dehydrogenase: betB (ACG1BZ_11540). Alternatively: Betaine aldehyde + NADP+ + H2O <=> Betaine + NADPH + 2 H+ (R02566, EC 1.2.1.8). Catalysed by betaine-aldehyde dehydrogenase: betB.

## C1-unit interconversion, prokaryotes (module M00140, partly present)
1. Tetrahydrofolate <=> 5,10-Methylenetetrahydrofolate. 5,10-Methylenetetrahydrofolate + Glycine + H2O <=> Tetrahydrofolate + L-Serine (R00945, EC 2.1.2.1). Catalysed by glycine hydroxymethyltransferase: glyA (ACG1BZ_20230).
2. 5,10-Methylenetetrahydrofolate <=> 5,10-Methenyltetrahydrofolate. 5,10-Methylenetetrahydrofolate + NADP+ <=> 5,10-Methenyltetrahydrofolate + NADPH (R01220, EC 1.5.1.5). Catalysed by methylenetetrahydrofolate dehydrogenase (NADP+) / methenyltetrahydrofolate cyclohydrolase: folD (ACG1BZ_15000).
3. 5,10-Methenyltetrahydrofolate <=> 10-Formyltetrahydrofolate. 5,10-Methenyltetrahydrofolate + H2O <=> 10-Formyltetrahydrofolate + H+ (R01655, EC 3.5.4.9). Catalysed by methylenetetrahydrofolate dehydrogenase (NADP+) / methenyltetrahydrofolate cyclohydrolase: folD.
4. 10-Formyltetrahydrofolate <=> Tetrahydrofolate. Reaction R00943.

## Methionine degradation (module M00035, partly present)
1. L-Methionine => S-Adenosyl-L-methionine. Orthophosphate + Diphosphate + S-Adenosyl-L-methionine <=> ATP + L-Methionine + H2O (R00177, EC 2.5.1.6). Catalysed by S-adenosylmethionine synthetase: ACG1BZ_04390, metK (ACG1BZ_22600).
2. S-Adenosyl-L-methionine => S-Adenosyl-L-homocysteine. Reaction R04858.
3. S-Adenosyl-L-homocysteine => L-Homocysteine. S-Adenosyl-L-homocysteine + H2O <=> Adenosine + L-Homocysteine (R00192, EC 3.13.2.1). Catalysed by adenosylhomocysteinase: ahcY (ACG1BZ_22595).
4. L-Serine + L-Homocysteine => L-Cystathionine. Reaction R01290.

## Further reactions
5-Methyltetrahydrofolate <=> Tetrahydrofolate. 5-Methyltetrahydrofolate + L-Homocysteine <=> Tetrahydrofolate + L-Methionine (R00946, EC 2.1.1.13). Catalysed by 5-methyltetrahydrofolate--homocysteine methyltransferase: metH (ACG1BZ_10060).
Tetrahydrofolate <=> 5,10-Methylenetetrahydrofolate. [Protein]-S8-aminomethyldihydrolipoyllysine + Tetrahydrofolate <=> Dihydrolipoylprotein + 5,10-Methylenetetrahydrofolate + Ammonia (R04125, EC 2.1.2.10). Catalysed by glycine cleavage system T protein (aminomethyltransferase): gcvT (ACG1BZ_21415).
5,10-Methylenetetrahydrofolate <=> Dihydrofolate. dUMP + 5,10-Methylenetetrahydrofolate <=> Dihydrofolate + dTMP (R02101, EC 2.1.1.45). Catalysed by thymidylate synthase: ACG1BZ_21270.
Dihydrofolate <=> Tetrahydrofolate. Tetrahydrofolate + NAD+ <=> Dihydrofolate + NADH + H+ (R00936, EC 1.5.1.3). Catalysed by dihydrofolate reductase: ACG1BZ_21265.
Dihydrofolate <=> Tetrahydrofolate. Tetrahydrofolate + NADP+ <=> Dihydrofolate + NADPH + H+ (R00939, EC 1.5.1.3). Catalysed by dihydrofolate reductase: ACG1BZ_21265.
5,10-Methylenetetrahydrofolate => 5-Methyltetrahydrofolate. 5-Methyltetrahydrofolate + NAD+ <=> 5,10-Methylenetetrahydrofolate + NADH + H+ (R07168, EC 1.5.1.54). Catalysed by methylenetetrahydrofolate reductase (NADH): metF (ACG1BZ_22590).
5,10-Methenyltetrahydrofolate => Folinic acid. Folinic acid <=> 5,10-Methenyltetrahydrofolate + H2O (R02300, EC 2.1.2.10). Catalysed by glycine cleavage system T protein (aminomethyltransferase): gcvT.
Folinic acid => 5,10-Methenyltetrahydrofolate. ATP + Folinic acid + H+ <=> ADP + Orthophosphate + 5,10-Methenyltetrahydrofolate (R02301, EC 6.3.3.2). Catalysed by 5-formyltetrahydrofolate cyclo-ligase: ACG1BZ_21465.
5,10-Methenyltetrahydrofolate => Tetrahydrofolate. 5'-Phosphoribosylglycinamide + 5,10-Methenyltetrahydrofolate + H2O <=> 5'-Phosphoribosyl-N-formylglycinamide + Tetrahydrofolate (R04326, EC 2.1.2.2). Catalysed by phosphoribosylglycinamide formyltransferase 1: purN (ACG1BZ_05845).
10-Formyltetrahydrofolate => Tetrahydrofolate. 10-Formyltetrahydrofolate + H2O <=> Formate + Tetrahydrofolate (R00944, EC 3.5.1.10). Catalysed by formyltetrahydrofolate deformylase: purU (ACG1BZ_04330).
10-Formyltetrahydrofolate <=> Tetrahydrofolate. 10-Formyltetrahydrofolate + 5'-Phosphoribosylglycinamide <=> Tetrahydrofolate + 5'-Phosphoribosyl-N-formylglycinamide (R04325, EC 2.1.2.2). Catalysed by phosphoribosylglycinamide formyltransferase 1: purN.
10-Formyltetrahydrofolate <=> Tetrahydrofolate. 10-Formyltetrahydrofolate + 1-(5'-Phosphoribosyl)-5-amino-4-imidazolecarboxamide <=> Tetrahydrofolate + 1-(5'-Phosphoribosyl)-5-formamido-4-imidazolecarboxamide (R04560, EC 2.1.2.3). Catalysed by phosphoribosylaminoimidazolecarboxamide formyltransferase / IMP cyclohydrolase: purH (ACG1BZ_02335).
Folate => Tetrahydrofolate. Tetrahydrofolate + 2 NAD+ <=> Folate + 2 NADH + 2 H+ (R00937, EC 1.5.1.3). Catalysed by dihydrofolate reductase: ACG1BZ_21265.
Folate => Tetrahydrofolate. Tetrahydrofolate + 2 NADP+ <=> Folate + 2 NADPH + 2 H+ (R00940, EC 1.5.1.3). Catalysed by dihydrofolate reductase: ACG1BZ_21265.
Folate <=> Dihydrofolate. Dihydrofolate + NAD+ <=> Folate + NADH + H+ (R02235, EC 1.5.1.3). Catalysed by dihydrofolate reductase: ACG1BZ_21265.
Folate <=> Dihydrofolate. Dihydrofolate + NADP+ <=> Folate + NADPH + H+ (R02236, EC 1.5.1.3). Catalysed by dihydrofolate reductase: ACG1BZ_21265.

## Other genes on the map
gcvP (ACG1BZ_04365): (GenBank) aminomethyl-transferring glycine dehydrogenase [K00281; EC 1.4.4.2]
lpdA (ACG1BZ_17765): (GenBank) dihydrolipoyl dehydrogenase [K00382; EC 1.8.1.4]
gcvH (ACG1BZ_21410): glycine cleavage system H protein [K02437]

## Modules complete in this genome
Tetrahydrofolate biosynthesis, GTP => THF (M00126)
Betaine biosynthesis, choline => betaine (M00555)
Glycine cleavage system (M00621)
